A KEGG organism pathway
Organism: Stygiolobus azoricus (Prokaryotes > Archaea > Thermoproteota > Stygiolobus)
The steps and any description are KEGG's general ones. This genome's genes are matched to them by orthology.

## Reactions
Sulfur => Hydrogen sulfide. Sulfur + Reduced acceptor <=> Hydrogen sulfide + Acceptor (R03533). Catalysed by sulfur reductase molybdopterin subunit: D1868_07370; sulfur reductase FeS subunit: D1868_07375; sulfur reductase membrane anchor: D1868_07380.
Links Hydrogen sulfide and Sulfur. Hydrogen sulfide + NAD+ <=> Sulfur + NADH + H+ (R10419, EC 1.8.1.18). Catalysed by CoA-dependent NAD(P)H sulfur oxidoreductase: D1868_08100.
Links Hydrogen sulfide and Sulfur. Hydrogen sulfide + NADP+ <=> Sulfur + NADPH + H+ (R10438, EC 1.8.1.18). Catalysed by CoA-dependent NAD(P)H sulfur oxidoreductase: D1868_08100.

## Other genes on the map
D1868_10790: quinol oxidase [K16936; EC 1.8.5.2]
D1868_10795: DoxX family membrane protein [K16937; EC 1.8.5.2]

The pathway described above: Sulfur cycle - Stygiolobus azoricus
KEGG pathway sazo01320
Class: Pathway map

Sulfur is one of the six most common chemical elements CHNOPS that constitute living organisms. This map shows a biogeochemical cycle of sulfur compounds and how different microorganisms are responsible for chemical transformations under different environments including atmospheric, hydrospheric and lithospheric environments. Details of chemical reactions and responsible enzymes are shown in map00920 for Sulfur metabolism. Here chemical transformations are represented by KEGG modules, including sulfur reduction from elemental sulfur to hydrogen sulfide by sulfur-reducing bacteria and archaea, sulfide oxidation from hydrogen sulfide to elemental sulfur by sulfur-oxidizing phototrophs, sulfur oxidataion from thiosulfate to sulfate by sulfur-oxidizing chemotrophs, dissimilatory sulfate reduction by sulfate-reducing bacteria and archaea, and assimilatory sulfate reduction by both prokaryotes and eukaryotes excluding animals.

## Modules complete in this genome
Sulfur reduction, sulfur => sulfide (M00986)
